De Novo Triacylglycerol Biosynthesis TG(i-24:0/i-19:0/17:0) (PW167967)

Organism: Bos taurus
Category: Metabolic
Propagated by homology from PW044086

Reactions among these elements
1. Dihydroxyacetone phosphate + NADH => Glycerol 3-phosphate + NAD; enzyme: Glycerol-3-phosphate dehydrogenase [NAD(+)], cytoplasmic (GPD1)
2. Isotetracosanoyl-CoA + Glycerol 3-phosphate => Coenzyme A + LysoPA(i-24:0/0:0); enzyme: Glycerol-3-phosphate acyltransferase (GNPAT)
3. LysoPA(i-24:0/0:0) + Isononadecanoyl-CoA => Coenzyme A + PA(i-24:0/i-19:0); enzyme: 1-Acyl-sn-glycerol-3-phosphate acyltransferase
4. PA(i-24:0/i-19:0) + Water => DG(i-24:0/i-19:0/0:0) + Phosphate; enzyme: Phosphatidate phosphatase
5. DG(i-24:0/i-19:0/0:0) + Heptadecanoyl-CoA => TG(i-24:0/i-19:0/17:0) + Coenzyme A; enzyme: Diacylglycerol O-acyltransferase

Proteins
Glycerol-3-phosphate dehydrogenase [NAD(+)], cytoplasmic (GPD1, Q5EA88)

Metabolites
Coenzyme A; DG(i-24:0/i-19:0/0:0); Dihydroxyacetone phosphate; Glycerol 3-phosphate; Heptadecanoyl-CoA; Hydrogen Ion; Isononadecanoyl-CoA; Isotetracosanoyl-CoA; LysoPA(i-24:0/0:0); NAD; NADH; PA(i-24:0/i-19:0); Phosphate; TG(i-24:0/i-19:0/17:0); Water

Description
A triglyceride (TG, triacylglycerol, TAG, or triacylglyceride) is an ester derived from glycerol and three fatty acids. Triglycerides are the main constituents of body fat in humans and other animals, as well as vegetable fat. They are also present in the blood to enable the bidirectional transference of adipose fat and blood glucose from the liver, and are a major component of human skin oils. (Wikipedia) De novo biosynthesis of triglycerides is also known as the phosphatidic acid pathway, and it is mainly associated with the liver and adipose tissue. All membrane-localized enzymes are coloured dark green in the image. First, dihydroxyacetone phosphate (or glycerone phosphate) from glycolysis is used by the cytosolic enzyme glycerol-3-phosphate dehydrogenase [NAD(+)] to synthesize sn-glycerol 3-phosphate. Second, the mitochondrial outer membrane enzyme glycerol-3-phosphate acyltransferase esterifies an acyl-group to the sn-1 position of sn-glycerol 3-phosphate to form 1-acyl-sn-glycerol 3-phosphate (lysophosphatidic acid or LPA). The next three steps are localized to the endoplasmic reticulum membrane. The enzyme 1-acyl-sn-glycerol-3-phosphate acyltransferase converts LPA into phosphatidic acid (1,2-diacyl-sn-glycerol 3-phosphate) by esterifying an acyl-group to the sn-2 position of the glycerol backbone. Next, magnesium-dependent phosphatidate phosphatase catalyzes the conversion of phosphatidic acid into diacylglycerol. Last, the enzyme diacylglycerol O-acyltransferase synthesizes triacylglycerol from diacylglycerol and a fatty acyl-CoA.